One subsystem of Path2Models BMID000000141829, a genome-scale metabolic model of Proteus mirabilis (strain HI4320): 30 reactions and 53 genes.
The model assigns no subsystems; reactions are grouped by the KEGG pathway of their KEGG reaction, so a group may be only a fragment of its pathway. Arrows are two-way because the pipeline did not curate directions.

1. 5-phosphoribosylamine:diphosphate phospho-alpha-D-ribosyltransferase (glutamate-amidating), EC 2.4.2.14
   H2O + L-glutamine zwitterion + 5-phosphoribosyl diphosphate <=> diphosphate(3-) + 5-phosphonato-D-ribosylaminium(1-) + L-glutamate  (intracellular)
   Genes: purF or MetaCyc_GJIW_1811_MONOMER

2. hydrogen-carbonate:L-glutamine amido-ligase (ADP-forming, carbamate-phosphorylating), EC 6.3.5.5
   H2O + 2 ATP + L-glutamine zwitterion + bicarbonate <=> 2 H(+) + carbamoyl phosphate(2-) + 2 ADP + L-glutamate + phosphate  (intracellular)
   Genes: carA or carB or MetaCyc_GJIW_20_MONOMER or MetaCyc_GJIW_21_MONOMER

3. carbamoyl-phosphate:L-aspartate carbamoyltransferase, EC 2.1.3.2
   H(+) + N-carbamoyl-L-aspartate(2-) + phosphate <=> carbamoyl phosphate(2-) + L-aspartate(1-)  (intracellular)
   Genes: pyrI or pyrB or MetaCyc_GJIW_3539_MONOMER or MetaCyc_GJIW_3540_MONOMER

4. IMP:L-aspartate ligase (GDP-forming), EC 6.3.4.4
   H(+) + IMP(2-) + L-aspartate(1-) + GTP <=> 2 H(+) + GDP(2-) + N(6)-(1,2-dicarboxylatoethyl)-AMP(4-) + phosphate  (intracellular)
   Genes: PMI_RS16770 or MetaCyc_GJIW_3452_MONOMER

5. N6-(1,2-dicarboxyethyl)AMP AMP-lyase (fumarate-forming), EC 4.3.2.2
   AMP + fumarate(2-) <=> N(6)-(1,2-dicarboxylatoethyl)-AMP(4-)  (intracellular)
   Genes: purB or purB or PMI_RS14740 or MetaCyc_GJIW_642_MONOMER or MetaCyc_GJIW_899_MONOMER

6. L-aspartate:ammonia ligase (AMP-forming), EC 6.3.1.1, 6.3.5.4
   H(+) + diphosphate(3-) + AMP + L-asparagine zwitterion <=> NH4(+) + ATP + L-aspartate(1-)  (intracellular)
   Genes: asnA or ansB or ansA or MetaCyc_GJIW_3113_MONOMER

7. L-Asparagine amidohydrolase, EC 3.5.1.1, 3.5.1.38, 3.5.5.4
   NH4(+) + L-aspartate(1-) <=> L-asparagine zwitterion + H2O  (intracellular)
   Genes: ansB or ansA or asnA or MetaCyc_GJIW_722_MONOMER or MetaCyc_GJIW_1230_MONOMER or MetaCyc_GJIW_1512_MONOMER

8. L-aspartate:L-glutamine amido-ligase (AMP-forming), EC 6.3.5.4
   H2O + ATP + L-glutamine zwitterion + L-aspartate(1-) <=> H(+) + diphosphate(3-) + AMP + L-asparagine zwitterion + L-glutamate  (intracellular)
   Genes: ansB or ansA or asnA or PMI_RS18290 or gltB

9. L-Aspartate:2-oxoglutarate aminotransferase, EC 2.6.1.1
   oxaloacetate + L-glutamate <=> 2-oxoglutarate + L-aspartate(1-)  (intracellular)
   Genes: PMI_RS03755 or PMI_RS08655 or MetaCyc_GJIW_777_MONOMER

10. L-Alanine:2-oxoglutarate aminotransferase, EC 2.6.1.2
   pyruvate + L-glutamate <=> 2-oxoglutarate + L-alanine zwitterion  (intracellular)
   Genes: PMI_RS08655 or PMI_RS03755

11. L-Glutamate:NADP+ oxidoreductase (transaminating), EC 1.4.1.13
   H(+) + 2-oxoglutarate + L-glutamine zwitterion + NADPH <=> NADP(+) + 2 L-glutamate  (intracellular)
   Genes: PMI_RS18290 or gltB or PMI_RS03755 or gdhA or MetaCyc_GJIW_3764_MONOMER or MetaCyc_GJIW_3765_MONOMER

12. L-glutamate:NAD+ oxidoreductase (transaminating), EC 1.4.1.14
   H(+) + NADH(2-) + 2-oxoglutarate + L-glutamine zwitterion <=> NAD(+) + 2 L-glutamate  (intracellular)
   Genes: PMI_RS18290 or gltB or PMI_RS03755 or gdhA

13. L-Glutamate:NADP+ oxidoreductase (deaminating), EC 1.4.1.13, 1.4.1.2, 1.4.1.3, 1.4.1.4
   H2O + NADP(+) + L-glutamate <=> H(+) + NH4(+) + 2-oxoglutarate + NADPH  (intracellular)
   Genes: gdhA or PMI_RS03755 or PMI_RS18290 or gltB or MetaCyc_GJIW_3065_MONOMER or MetaCyc_GJIW_3764_MONOMER or MetaCyc_GJIW_3765_MONOMER

14. L-glutamate:NAD+ oxidoreductase (deaminating), EC 1.4.1.2, 1.4.1.3, 1.4.1.4
   H2O + NAD(+) + L-glutamate <=> H(+) + NADH(2-) + NH4(+) + 2-oxoglutarate  (intracellular)
   Genes: gdhA or PMI_RS03755 or PMI_RS18290 or gltB

15. 4-aminobutanoate:2-oxoglutarate aminotransferase, EC 2.6.1.19
   4-oxobutanoate + L-glutamate <=> 4-aminobutanoate + 2-oxoglutarate  (intracellular)

16. L-glutamate 1-carboxy-lyase (4-aminobutanoate-forming), EC 4.1.1.15, 4.1.1.19
   H(+) + L-glutamate <=> CO(2) + 4-aminobutanoate  (intracellular)
   Genes: gad or MetaCyc_GJIW_1418_MONOMER

17. Carbon-dioxide:ammonia ligase (ADP-forming,carbamate-phosphorylating), EC 6.3.4.16
   3 H(+) + carbamoyl phosphate(2-) + 2 ADP + phosphate <=> CO(2) + NH4(+) + H2O + 2 ATP  (intracellular)
   Genes: PMI_RS10835

18. L-Aspartate ammonia-lyase, EC 3.5.1.38, 4.3.1.1
   NH4(+) + fumarate(2-) <=> L-aspartate(1-)  (intracellular)
   Genes: aspA or MetaCyc_GJIW_2597_MONOMER

19. L-Citrulline:L-aspartate ligase (AMP-forming), EC 6.3.4.5
   H(+) + diphosphate(3-) + AMP + (N(omega)-L-arginino)succinate(1-) <=> L-citrulline zwitterion + ATP + L-aspartate(1-)  (intracellular)
   Genes: PMI_RS16015 or MetaCyc_GJIW_3296_MONOMER

20. L-alanine:oxaloacetate aminotransferase, EC 2.6.1.12
   pyruvate + L-aspartate(1-) <=> L-alanine zwitterion + oxaloacetate  (intracellular)
   Genes: PMI_RS08655

21. L-Alanine:glyoxylate aminotransferase, EC 2.6.1.44
   pyruvate + glycine <=> L-alanine zwitterion + glyoxylate  (intracellular)
   Genes: PMI_RS08655

22. L-Alanine:NAD+ oxidoreductase (deaminating), EC 1.4.1.1
   H2O + L-alanine zwitterion + NAD(+) <=> H(+) + NADH(2-) + NH4(+) + pyruvate  (intracellular)
   Genes: PMI_RS08655

23. Succinate-semialdehyde:NAD+ oxidoreductase, EC 1.2.1.16, 1.2.1.24
   2 H(+) + NADH(2-) + succinate(2-) <=> 4-oxobutanoate + H2O + NAD(+)  (intracellular)
   Genes: PMI_RS16840

24. (S)-1-pyrroline-5-carboxylate:NAD+ oxidoreductase, EC 1.5.1.-, 1.5.1.12
   2 H2O + (S)-1-pyrroline-5-carboxylate + NAD(+) <=> H(+) + NADH(2-) + L-glutamate  (intracellular)
   Genes: putA

25. L-Glutamate:ammonia ligase (ADP-forming), EC 6.3.1.2
   H(+) + L-glutamine zwitterion + ADP + phosphate <=> NH4(+) + ATP + L-glutamate  (intracellular)
   Genes: glnA or glsB or MetaCyc_GJIW_2939_MONOMER

26. L-Glutamine amidohydrolase, EC 1.4.1.13, 1.4.7.1, 3.5.1.2, 3.5.1.38, 4.3.3.6, 6.3.5.4, 6.3.5.5
   H2O + L-glutamine zwitterion <=> NH4(+) + L-glutamate  (intracellular)
   Genes: glsB or glnA or MetaCyc_GJIW_20_MONOMER or MetaCyc_GJIW_21_MONOMER or MetaCyc_GJIW_326_MONOMER or MetaCyc_GJIW_3764_MONOMER or MetaCyc_GJIW_3765_MONOMER

27. (S)-1-pyrroline-5-carboxylate:NADP+ oxidoreductase, EC 1.5.1.12
   2 H2O + (S)-1-pyrroline-5-carboxylate + NADP(+) <=> H(+) + NADPH + L-glutamate  (intracellular)
   Genes: putA or MetaCyc_GJIW_1636_MONOMER

28. L-glutamine:D-fructose-6-phosphate isomerase (deaminating), EC 2.6.1.16
   L-glutamine zwitterion + beta-D-fructofuranose 6-phosphate(2-) <=> 2-ammonio-2-deoxy-D-glucopyranose 6-phosphate(1-) + L-glutamate  (intracellular)
   Genes: glmS or nagB or cobB or MetaCyc_GJIW_3128_MONOMER

29. Succinate-semialdehyde:NADP+ oxidoreductase, EC 1.2.1.16, 1.2.1.79
   2 H(+) + succinate(2-) + NADPH <=> 4-oxobutanoate + H2O + NADP(+)  (intracellular)
   Genes: PMI_RS16840 or MetaCyc_GJIW_3465_MONOMER

30. 2-(Nomega-L-arginino)succinate arginine-lyase (fumarate-forming), EC 4.3.2.1
   L-argininium(1+) + fumarate(2-) <=> (N(omega)-L-arginino)succinate(1-)  (intracellular)
   Genes: argH or MetaCyc_GJIW_3297_MONOMER

Subsystem: Alanine, aspartate and glutamate metabolism